Alanine and Aspartate Metabolism in an organism or community that the file does not name
Subsystem of CL_bin_11_pep (JianfengLiu1/Biohydrogen_GEMs_iMeta), a genome-scale metabolic model of an organism or community that the file does not name. It holds 7 reactions and 7 genes.
The model file names no subsystems; reactions are grouped by the subsystem or pathway that their identifiers have in BiGG, VMH, KEGG or MetaCyc, so a group may be only a fragment of its pathway.

- L-Alanine ⇌ D-Alanine in the cytosol. Alanine racemase (EC 5.1.1.1), encoded by CL_bin_11_GM000099 or CL_bin_11_GM001878.
- 2-Oxoglutarate + L-Alanine ⇌ L-Glutamate + Pyruvate in the cytosol. L-alanine transaminase (EC 2.6.1.2), encoded by CL_bin_11_GM002153.
- 2-Oxoglutarate + L-Aspartate ⇌ L-Glutamate + Oxaloacetate in the cytosol. Aspartate transaminase (EC 2.6.1.1), encoded by CL_bin_11_GM001880.
- L-Alanine + Oxaloacetate ⇌ L-Aspartate + Pyruvate in the cytosol. E L-alanine-alpha-keto acid aminotransferase (EC 2.6.1.12), encoded by CL_bin_11_GM001021.
- L-Aspartate + ATP + L-Glutamine + H2O → AMP + L-Asparagine + L-Glutamate + H+ + Diphosphate in the cytosol. Asparagine synthase (glutamine-hydrolysing) (EC 6.3.5.4), encoded by CL_bin_11_GM000498.
- L-Asparagine + H2O → L-Aspartate + Ammonium in the cytosol. L-asparaginase (EC 3.5.1.1, 3.5.1.38, 3.5.5.4), encoded by CL_bin_11_GM000498.
- L-Aspartate + H2O + O2 → Hydrogen peroxide + Ammonium + Oxaloacetate in the cytosol. L-aspartate oxidase (EC 1.4.3.16, 1.4.3.2), encoded by CL_bin_11_GM001766.

Genes: CL_bin_11_GM000099, CL_bin_11_GM001878, CL_bin_11_GM002153, CL_bin_11_GM000498, CL_bin_11_GM001766, CL_bin_11_GM001880, CL_bin_11_GM001021